Phenylalanine metabolism in Streptococcus pneumoniae NP141
Subsystem of AGORA2 Streptococcus pneumoniae NP141, a genome-scale metabolic model of Streptococcus pneumoniae NP141, version 2.01. It holds 11 reactions and 12 genes.

1. 3-deoxy-D-arabino-heptulosonate 7-phosphate synthetase (DDPA), EC 4.1.2.15
   D-Erythrose 4-phosphate + Water + Phosphoenolpyruvate -> 2-Dehydro-3-deoxy-D-arabino-heptonate 7-phosphate + hydrogenphosphate  (cytosol)
   Genes: unknown genes and (CN74_RS10985 or CN74_RS10980)
   MetaNetX MNXR1486

2. 3-dehydroquinate synthase (DHQS), EC 4.2.3.4
   2-Dehydro-3-deoxy-D-arabino-heptonate 7-phosphate -> 3-Dehydroquinate + hydrogenphosphate  (cytosol)
   Genes: CN74_RS05960
   MetaNetX MNXR1594

3. 3-dehydroquinate dehydratase, irreversible (DHQTi), EC 4.2.1.10
   3-Dehydroquinate -> 3-Dehydroshikimate + Water  (cytosol)
   Genes: CN74_RS05970
   MetaNetX MNXR55233

4. shikimate dehydrogenase (SHK3Dr), EC 1.1.1.25
   3-Dehydroshikimate + proton + Nicotinamide adenine dinucleotide phosphate - reduced <-> Nicotinamide adenine dinucleotide phosphate + Shikimate  (cytosol)
   Genes: CN74_RS05965
   MetaNetX MNXR55917

5. shikimate kinase (SHKK), EC 2.7.1.71
   ATP + Shikimate -> ADP + proton + Shikimate 5-phosphate  (cytosol)
   Genes: 760883.3.562_1.peg
   MetaNetX MNXR4842

6. 3-phosphoshikimate 1-carboxyvinyltransferase (PSCVT), EC 2.5.1.19
   Phosphoenolpyruvate + Shikimate 5-phosphate <-> 5-O-(1-Carboxyvinyl)-3-phosphoshikimate + hydrogenphosphate  (cytosol)
   Genes: 760883.3.563_6.peg
   MetaNetX MNXR4464

7. chorismate synthase (CHORS), EC 4.2.3.5
   5-O-(1-Carboxyvinyl)-3-phosphoshikimate -> chorismate + hydrogenphosphate  (cytosol)
   Genes: 760883.3.566_9.peg
   MetaNetX MNXR1160

8. chorismate mutase (CHORM), EC 5.4.99.5
   chorismate -> Prephenate  (cytosol)
   Genes: 760883.3.518_10.peg
   MetaNetX MNXR1159

9. L-arogenate:2-oxoglutarate aminotransferase (LARGNAT), EC 2.6.1.57
   L-Arogenate + Oxaloacetate <-> L-aspartate + Prephenate  (cytosol)
   Genes: 760883.3.1465_21.peg or 760883.3.29_18.peg
   MetaNetX MNXR8691

10. prephenate dehydratase (PPNDH), EC 4.2.1.51
   proton + Prephenate -> Carbon dioxide + Water + keto-phenylpyruvate  (cytosol)
   Genes: 760883.3.561_13.peg
   MetaNetX MNXR4404

11. Phenylalanine Transaminase (PHETA1), EC 2.6.1.1, 2.6.1.42, 2.6.1.5, 2.6.1.57, 2.6.1.58, 2.6.1.9
   2-Oxoglutarate + L-phenylalanine <-> L-glutamate + keto-phenylpyruvate  (cytosol)
   Genes: 760883.3.1465_21.peg or 760883.3.29_18.peg
   Rhea 25155; KEGG R00694; MetaNetX MNXR102631